A KEGG organism pathway
Organism: Geobacter sp. M18 (Prokaryotes > Bacteria > Thermodesulfobacteriota > Geobacter) (part 1 of 2)
The steps and any description are KEGG's general ones. This genome's genes are matched to them by orthology.

Reaction sequence 1:
1) Pyruvate <=> (S)-2-Acetolactate. (S)-2-Acetolactate + CO2 <=> 2 Pyruvate (R00226, EC 2.2.1.6). Catalysed by acetolactate synthase I/II/III large subunit: GM18_2612; acetolactate synthase I/III small subunit: GM18_2611.
2) (S)-2-Acetolactate <=> 3-Hydroxy-3-methyl-2-oxobutanoic acid (R05071, EC 1.1.1.86). Catalysed by ketol-acid reductoisomerase: GM18_2624.
3) 3-Hydroxy-3-methyl-2-oxobutanoic acid <=> (R)-2,3-Dihydroxy-3-methylbutanoate. (R)-2,3-Dihydroxy-3-methylbutanoate + NADP+ <=> 3-Hydroxy-3-methyl-2-oxobutanoic acid + NADPH + H+ (R04440, EC 1.1.1.86). Catalysed by ketol-acid reductoisomerase: GM18_2624.
- Alternative to steps 2-3: (S)-2-Acetolactate => (R)-2,3-Dihydroxy-3-methylbutanoate. (R)-2,3-Dihydroxy-3-methylbutanoate + NADP+ <=> (S)-2-Acetolactate + NADPH + H+ (R04439, EC 1.1.1.86). Catalysed by ketol-acid reductoisomerase: GM18_2624.
4) (R)-2,3-Dihydroxy-3-methylbutanoate <=> 3-Methyl-2-oxobutanoic acid. (R)-2,3-Dihydroxy-3-methylbutanoate <=> 3-Methyl-2-oxobutanoic acid + H2O (R04441, EC 4.2.1.9). Catalysed by dihydroxy-acid dehydratase: GM18_2613.
5) 3-Methyl-2-oxobutanoic acid <=> L-Valine. L-Valine + 2-Oxoglutarate <=> 3-Methyl-2-oxobutanoic acid + L-Glutamate (R01214, EC 2.6.1.42). Catalysed by branched-chain amino acid aminotransferase: GM18_3785.
6) New starting compound: 2-Oxobutanoate <=> (S)-2-Aceto-2-hydroxybutanoate. Pyruvate + 2-Oxobutanoate <=> (S)-2-Aceto-2-hydroxybutanoate + CO2 (R08648, EC 2.2.1.6). Catalysed by acetolactate synthase I/II/III large subunit: GM18_2612; acetolactate synthase I/III small subunit: GM18_2611.
7) (S)-2-Aceto-2-hydroxybutanoate <=> (R)-3-Hydroxy-3-methyl-2-oxopentanoate (R05069, EC 1.1.1.86). Catalysed by ketol-acid reductoisomerase: GM18_2624.
8) (R)-3-Hydroxy-3-methyl-2-oxopentanoate <=> (R)-2,3-Dihydroxy-3-methylpentanoate. (R)-2,3-Dihydroxy-3-methylpentanoate + NADP+ <=> (R)-3-Hydroxy-3-methyl-2-oxopentanoate + NADPH + H+ (R05068, EC 1.1.1.86). Catalysed by ketol-acid reductoisomerase: GM18_2624.
9) (R)-2,3-Dihydroxy-3-methylpentanoate <=> (S)-3-Methyl-2-oxopentanoic acid. (R)-2,3-Dihydroxy-3-methylpentanoate <=> (S)-3-Methyl-2-oxopentanoic acid + H2O (R05070, EC 4.2.1.9). Catalysed by dihydroxy-acid dehydratase: GM18_2613.
10) (S)-3-Methyl-2-oxopentanoic acid <=> L-Isoleucine. L-Isoleucine + 2-Oxoglutarate <=> (S)-3-Methyl-2-oxopentanoic acid + L-Glutamate (R02199, EC 2.6.1.42). Catalysed by branched-chain amino acid aminotransferase: GM18_3785.

Reaction sequence 2:
1) L-Aspartate <=> 4-Phospho-L-aspartate. ATP + L-Aspartate <=> ADP + 4-Phospho-L-aspartate (R00480, EC 2.7.2.4). Catalysed by aspartate kinase: GM18_1122.
2) 4-Phospho-L-aspartate <=> L-Aspartate 4-semialdehyde. L-Aspartate 4-semialdehyde + Orthophosphate + NADP+ <=> 4-Phospho-L-aspartate + NADPH + H+ (R02291, EC 1.2.1.11). Catalysed by aspartate-semialdehyde dehydrogenase: GM18_0809, GM18_0810.
3) L-Aspartate 4-semialdehyde <=> (2S,4S)-4-Hydroxy-2,3,4,5-tetrahydrodipicolinate. L-Aspartate 4-semialdehyde + Pyruvate <=> (2S,4S)-4-Hydroxy-2,3,4,5-tetrahydrodipicolinate + H2O (R10147, EC 4.3.3.7). Catalysed by 4-hydroxy-tetrahydrodipicolinate synthase: GM18_4515.
4) (2S,4S)-4-Hydroxy-2,3,4,5-tetrahydrodipicolinate <=> 2,3,4,5-Tetrahydrodipicolinate. 2,3,4,5-Tetrahydrodipicolinate + NAD+ + H2O <=> (2S,4S)-4-Hydroxy-2,3,4,5-tetrahydrodipicolinate + NADH + H+ (R04198, EC 1.17.1.8). Catalysed by 4-hydroxy-tetrahydrodipicolinate reductase: GM18_0329, GM18_4514. Alternatively: 2,3,4,5-Tetrahydrodipicolinate + NADP+ + H2O <=> (2S,4S)-4-Hydroxy-2,3,4,5-tetrahydrodipicolinate + NADPH + H+ (R04199, EC 1.17.1.8). Catalysed by 4-hydroxy-tetrahydrodipicolinate reductase: GM18_0329, GM18_4514.
5) 2,3,4,5-Tetrahydrodipicolinate <=> LL-2,6-Diaminoheptanedioate. LL-2,6-Diaminoheptanedioate + 2-Oxoglutarate <=> 2,3,4,5-Tetrahydrodipicolinate + L-Glutamate + H2O (R07613, EC 2.6.1.83). Catalysed by LL-diaminopimelate aminotransferase: GM18_4513.
6) LL-2,6-Diaminoheptanedioate <=> meso-2,6-Diaminoheptanedioate (R02735, EC 5.1.1.7). Catalysed by diaminopimelate epimerase: GM18_0436.
7) meso-2,6-Diaminoheptanedioate <=> L-Lysine. meso-2,6-Diaminoheptanedioate <=> L-Lysine + CO2 (R00451, EC 4.1.1.20). Catalysed by diaminopimelate decarboxylase: GM18_2719, GM18_4516.

Reaction sequence 3:
1) L-Glutamyl-tRNA(Glu) <=> (S)-4-Amino-5-oxopentanoate. L-Glutamyl-tRNA(Glu) + NADPH + H+ <=> (S)-4-Amino-5-oxopentanoate + tRNA(Glu) + NADP+ (R04109, EC 1.2.1.70). Catalysed by glutamyl-tRNA reductase: GM18_3973.
2) (S)-4-Amino-5-oxopentanoate <=> 5-Aminolevulinate. 5-Aminolevulinate <=> (S)-4-Amino-5-oxopentanoate (R02272, EC 5.4.3.8). Catalysed by glutamate-1-semialdehyde 2,1-aminomutase: GM18_4391.
3) 5-Aminolevulinate <=> Porphobilinogen. 2 5-Aminolevulinate <=> Porphobilinogen + 2 H2O (R00036, EC 4.2.1.24). Catalysed by porphobilinogen synthase: GM18_3970.
4) Porphobilinogen <=> Hydroxymethylbilane. 4 Porphobilinogen + H2O <=> Hydroxymethylbilane + 4 Ammonia (R00084, EC 2.5.1.61). Catalysed by hydroxymethylbilane synthase: GM18_3972.
5) Hydroxymethylbilane <=> Uroporphyrinogen III. Hydroxymethylbilane <=> Uroporphyrinogen III + H2O (R03165, EC 4.2.1.75). Catalysed by uroporphyrinogen III methyltransferase / synthase: GM18_3971.
6) Uroporphyrinogen III <=> Precorrin 2. 2 S-Adenosyl-L-methionine + Uroporphyrinogen III <=> 2 S-Adenosyl-L-homocysteine + Precorrin 2 (R03194, EC 2.1.1.107). Catalysed by uroporphyrinogen III methyltransferase / synthase: GM18_3971.
7) Precorrin 2 <=> Sirohydrochlorin. Precorrin 2 + NAD+ <=> Sirohydrochlorin + NADH + H+ (R03947, EC 1.3.1.76). Catalysed by precorrin-2 dehydrogenase: GM18_3975.
8) Sirohydrochlorin <=> Siroheme. Siroheme + 2 H+ <=> Fe2+ + Sirohydrochlorin (R02864, EC 4.99.1.4). Catalysed by sirohydrochlorin ferrochelatase: GM18_0543.

Reaction sequence 4:
1) Phosphoenolpyruvate + D-Erythrose 4-phosphate <=> 2-Dehydro-3-deoxy-D-arabino-heptonate 7-phosphate. Phosphoenolpyruvate + D-Erythrose 4-phosphate + H2O <=> 2-Dehydro-3-deoxy-D-arabino-heptonate 7-phosphate + Orthophosphate (R01826, EC 2.5.1.54). Catalysed by 3-deoxy-7-phosphoheptulonate synthase: GM18_2261, GM18_2590; 3-deoxy-7-phosphoheptulonate synthase: GM18_0540.
2) 2-Dehydro-3-deoxy-D-arabino-heptonate 7-phosphate <=> 3-Dehydroquinate. 2-Dehydro-3-deoxy-D-arabino-heptonate 7-phosphate <=> 3-Dehydroquinate + Orthophosphate (R03083, EC 4.2.3.4). Catalysed by 3-dehydroquinate synthase: GM18_1391.
3) 3-Dehydroquinate <=> 3-Dehydroshikimate. 3-Dehydroquinate <=> 3-Dehydroshikimate + H2O (R03084, EC 4.2.1.10). Catalysed by 3-dehydroquinate dehydratase II: GM18_1394.
4) 3-Dehydroshikimate <=> Shikimate. Shikimate + NADP+ <=> 3-Dehydroshikimate + NADPH + H+ (R02413, EC 1.1.1.25). Catalysed by shikimate dehydrogenase: GM18_2498.
5) Shikimate <=> Shikimate 3-phosphate. ATP + Shikimate <=> ADP + Shikimate 3-phosphate (R02412, EC 2.7.1.71). Catalysed by shikimate kinase: GM18_0181, GM18_1390.
6) Shikimate 3-phosphate <=> 5-O-(1-Carboxyvinyl)-3-phosphoshikimate. Phosphoenolpyruvate + Shikimate 3-phosphate <=> Orthophosphate + 5-O-(1-Carboxyvinyl)-3-phosphoshikimate (R03460, EC 2.5.1.19). Catalysed by 3-phosphoshikimate 1-carboxyvinyltransferase: GM18_3293.
7) 5-O-(1-Carboxyvinyl)-3-phosphoshikimate <=> Chorismate. 5-O-(1-Carboxyvinyl)-3-phosphoshikimate <=> Chorismate + Orthophosphate (R01714, EC 4.2.3.5). Catalysed by chorismate synthase: GM18_0719, GM18_1389.

Reaction sequence 5:
1) Chorismate <=> Anthranilate. Chorismate + Ammonia <=> Anthranilate + Pyruvate + H2O (R00985, EC 4.1.3.27). Catalysed by anthranilate synthase component I: GM18_2272; anthranilate synthase component II: GM18_2267. Alternatively: Chorismate + L-Glutamine <=> Anthranilate + Pyruvate + L-Glutamate (R00986, EC 4.1.3.27). Catalysed by anthranilate synthase component I: GM18_2272; anthranilate synthase component II: GM18_2267.
2) Anthranilate <=> N-(5-Phospho-D-ribosyl)anthranilate. N-(5-Phospho-D-ribosyl)anthranilate + Diphosphate <=> Anthranilate + 5-Phospho-alpha-D-ribose 1-diphosphate (R01073, EC 2.4.2.18). Catalysed by anthranilate phosphoribosyltransferase: GM18_2266.
3) N-(5-Phospho-D-ribosyl)anthranilate <=> 1-(2-Carboxyphenylamino)-1-deoxy-D-ribulose 5-phosphate (R03509, EC 5.3.1.24). Catalysed by phosphoribosylanthranilate isomerase: GM18_2263.
4) 1-(2-Carboxyphenylamino)-1-deoxy-D-ribulose 5-phosphate <=> Indoleglycerol phosphate. 1-(2-Carboxyphenylamino)-1-deoxy-D-ribulose 5-phosphate <=> Indoleglycerol phosphate + CO2 + H2O (R03508, EC 4.1.1.48). Catalysed by indole-3-glycerol phosphate synthase: GM18_2265.
5) Indoleglycerol phosphate <=> L-Tryptophan. L-Serine + Indoleglycerol phosphate <=> L-Tryptophan + D-Glyceraldehyde 3-phosphate + H2O (R02722, EC 4.2.1.20). Catalysed by tryptophan synthase alpha chain: GM18_3429; tryptophan synthase beta chain: GM18_3400; tryptophan synthase beta chain: GM18_2264.

Reaction sequence 6:
1) D-Glucose 1-phosphate <=> ADP-glucose. ATP + D-Glucose 1-phosphate <=> Diphosphate + ADP-glucose (R00948, EC 2.7.7.27). Catalysed by glucose-1-phosphate adenylyltransferase: GM18_0804.
2) ADP-glucose <=> Amylose. ADP-glucose + Amylose <=> ADP + Amylose (R02421, EC 2.4.1.21). Catalysed by starch synthase: GM18_0699, GM18_3789.
3) Amylose <=> Starch (R02110, EC 2.4.1.18). Catalysed by 1,4-alpha-glucan branching enzyme: GM18_2405, GM18_2734.
4) Starch <=> Maltodextrin. Starch + n H2O <=> (n+1) Maltodextrin (R11261, EC 3.2.1.68). Catalysed by isoamylase: GM18_0718.
5) Maltodextrin <=> 1-alpha-D-[(1->4)-alpha-D-Glucosyl](n-1)-alpha-D-glucopyranoside (R01824, EC 5.4.99.15). Catalysed by (1->4)-alpha-D-glucan 1-alpha-D-glucosylmutase: GM18_0116.
6) 1-alpha-D-[(1->4)-alpha-D-Glucosyl](n-1)-alpha-D-glucopyranoside <=> alpha,alpha-Trehalose. 1-alpha-D-[(1->4)-alpha-D-Glucosyl](n-1)-alpha-D-glucopyranoside + H2O <=> alpha,alpha-Trehalose + Maltodextrin (R11256, EC 3.2.1.141). Catalysed by maltooligosyltrehalose trehalohydrolase: GM18_0114.

Reaction sequence 7:
1) 3-Methyl-2-oxobutanoic acid + Acetyl-CoA <=> alpha-Isopropylmalate. alpha-Isopropylmalate + CoA <=> Acetyl-CoA + 3-Methyl-2-oxobutanoic acid + H2O (R01213, EC 2.3.3.13). Catalysed by 2-isopropylmalate synthase: GM18_1123, GM18_2608.
2) alpha-Isopropylmalate <=> (2R,3S)-3-Isopropylmalate. alpha-Isopropylmalate <=> 2-Isopropylmaleate + H2O (R03968, EC 4.2.1.33). Catalysed by 3-isopropylmalate/(R)-2-methylmalate dehydratase large subunit: GM18_2603; 3-isopropylmalate/(R)-2-methylmalate dehydratase small subunit: GM18_2602. Then: (2R,3S)-3-Isopropylmalate <=> 2-Isopropylmaleate + H2O (R04001, EC 4.2.1.33). Catalysed by 3-isopropylmalate/(R)-2-methylmalate dehydratase large subunit: GM18_2603; 3-isopropylmalate/(R)-2-methylmalate dehydratase small subunit: GM18_2602.
3) (2R,3S)-3-Isopropylmalate => 4-Methyl-2-oxopentanoate. (2R,3S)-3-Isopropylmalate + NAD+ <=> (2S)-2-Isopropyl-3-oxosuccinate + NADH + H+ (R04426, EC 1.1.1.85). Catalysed by 3-isopropylmalate dehydrogenase: GM18_0806. Then: 4-Methyl-2-oxopentanoate + CO2 <=> (2S)-2-Isopropyl-3-oxosuccinate (R01652). Non-enzymatic.

Reaction sequence 8:
1) D-Glucose 1-phosphate <=> dTDP-glucose. dTTP + D-Glucose 1-phosphate <=> Diphosphate + dTDP-glucose (R02328, EC 2.7.7.24). Catalysed by glucose-1-phosphate thymidylyltransferase: GM18_2322.
2) dTDP-glucose <=> dTDP-4-oxo-6-deoxy-D-glucose. dTDP-glucose <=> dTDP-4-oxo-6-deoxy-D-glucose + H2O (R06513, EC 4.2.1.46). Catalysed by dTDP-glucose 4,6-dehydratase: GM18_3424.
3) dTDP-4-oxo-6-deoxy-D-glucose <=> dTDP-4-dehydro-beta-L-rhamnose (R06514, EC 5.1.3.13). Catalysed by dTDP-4-dehydrorhamnose 3,5-epimerase: GM18_2321.
4) dTDP-4-dehydro-beta-L-rhamnose <=> dTDP-L-rhamnose. dTDP-L-rhamnose + NADP+ <=> dTDP-4-dehydro-beta-L-rhamnose + NADPH + H+ (R02777, EC 1.1.1.133). Catalysed by dTDP-4-dehydrorhamnose reductase: GM18_3423.

Reaction sequence 9:
1) L-Serine <=> O-Acetyl-L-serine. L-Serine + Acetyl-CoA <=> O-Acetyl-L-serine + CoA (R00586, EC 2.3.1.30). Catalysed by serine O-acetyltransferase: GM18_1475.
2) O-Acetyl-L-serine + Hydrogen sulfide <=> L-Cysteine. O-Acetyl-L-serine + Hydrogen sulfide <=> L-Cysteine + Acetate (R00897, EC 2.5.1.47). Catalysed by cysteine synthase: GM18_2226.

Reaction sequence 10 (genes listed for only part of it):
1) 5-Phospho-alpha-D-ribose 1-diphosphate <=> 1-(5-Phospho-D-ribosyl)-ATP. 1-(5-Phospho-D-ribosyl)-ATP + Diphosphate <=> ATP + 5-Phospho-alpha-D-ribose 1-diphosphate (R01071, EC 2.4.2.17). Catalysed by ATP phosphoribosyltransferase: GM18_3625, GM18_4154; ATP phosphoribosyltransferase regulatory subunit: GM18_3802.
2) 1-(5-Phospho-D-ribosyl)-ATP <=> Phosphoribosyl-AMP. 1-(5-Phospho-D-ribosyl)-ATP + H2O <=> Phosphoribosyl-AMP + Diphosphate (R04035, EC 3.6.1.31). Catalysed by phosphoribosyl-ATP pyrophosphohydrolase: GM18_4148.
3) Phosphoribosyl-AMP <=> 5-(5-Phospho-D-ribosylaminoformimino)-1-(5-phosphoribosyl)-imidazole-4-carboxamide. Phosphoribosyl-AMP + H2O <=> 5-(5-Phospho-D-ribosylaminoformimino)-1-(5-phosphoribosyl)-imidazole-4-carboxamide (R04037, EC 3.5.4.19). Catalysed by phosphoribosyl-AMP cyclohydrolase: GM18_3626.
4) 5-(5-Phospho-D-ribosylaminoformimino)-1-(5-phosphoribosyl)-imidazole-4-carboxamide <=> N-(5'-Phospho-D-1'-ribulosylformimino)-5-amino-1-(5''-phospho-D-ribosyl)-4-imidazolecarboxamide (R04640, EC 5.3.1.16). Catalysed by phosphoribosylformimino-5-aminoimidazole carboxamide ribotide isomerase: GM18_4150.
5) N-(5'-Phospho-D-1'-ribulosylformimino)-5-amino-1-(5''-phospho-D-ribosyl)-4-imidazolecarboxamide <=> D-erythro-1-(Imidazol-4-yl)glycerol 3-phosphate. N-(5'-Phospho-D-1'-ribulosylformimino)-5-amino-1-(5''-phospho-D-ribosyl)-4-imidazolecarboxamide + L-Glutamine <=> D-erythro-1-(Imidazol-4-yl)glycerol 3-phosphate + 1-(5'-Phosphoribosyl)-5-amino-4-imidazolecarboxamide + L-Glutamate (R04558, EC 4.3.2.10). Catalysed by imidazole glycerol-phosphate synthase subunit HisF: GM18_1443, GM18_4149; imidazole glycerol-phosphate synthase subunit HisH: GM18_1442, GM18_4151.
6) D-erythro-1-(Imidazol-4-yl)glycerol 3-phosphate <=> 3-(Imidazol-4-yl)-2-oxopropyl phosphate. D-erythro-1-(Imidazol-4-yl)glycerol 3-phosphate <=> 3-(Imidazol-4-yl)-2-oxopropyl phosphate + H2O (R03457, EC 4.2.1.19). Catalysed by imidazoleglycerol-phosphate dehydratase: GM18_4152.
7) 3-(Imidazol-4-yl)-2-oxopropyl phosphate <=> L-Histidinol phosphate. L-Histidinol phosphate + 2-Oxoglutarate <=> 3-(Imidazol-4-yl)-2-oxopropyl phosphate + L-Glutamate (R03243, EC 2.6.1.9). Catalysed by histidinol-phosphate aminotransferase: GM18_0265.
8) L-Histidinol phosphate <=> L-Histidinol. Reaction R03013. No gene is listed for this step.
9) L-Histidinol <=> L-Histidinal. L-Histidinol + NAD+ <=> L-Histidinal + NADH + H+ (R03012, EC 1.1.1.23). Catalysed by histidinol dehydrogenase: GM18_4153.
10) L-Histidinal <=> L-Histidine. L-Histidinal + H2O + NAD+ <=> L-Histidine + NADH + H+ (R01163, EC 1.1.1.23). Catalysed by histidinol dehydrogenase: GM18_4153.

Reaction sequence 11 (genes listed for only part of it):
1) L-Glutamate <=> L-Glutamyl-tRNA(Glu). tRNA(Glu) + L-Glutamate + ATP <=> L-Glutamyl-tRNA(Glu) + Diphosphate + AMP (R05578, EC 6.1.1.17). Catalysed by glutamyl-tRNA synthetase: GM18_1950.
2) L-Glutamyl-tRNA(Glu) <=> (S)-4-Amino-5-oxopentanoate. Reaction R04109 (GM18_3973), as in step 1 of reaction sequence 3.
3) (S)-4-Amino-5-oxopentanoate <=> 5-Aminolevulinate. Reaction R02272 (GM18_4391), as in step 2 of reaction sequence 3.
4) 5-Aminolevulinate <=> Porphobilinogen. Reaction R00036 (GM18_3970), as in step 3 of reaction sequence 3.
5) Porphobilinogen <=> Hydroxymethylbilane. Reaction R00084 (GM18_3972), as in step 4 of reaction sequence 3.
6) Hydroxymethylbilane <=> Uroporphyrinogen III. Reaction R03165 (GM18_3971), as in step 5 of reaction sequence 3.
7) Uroporphyrinogen III <=> Coproporphyrinogen III. Uroporphyrinogen III <=> Coproporphyrinogen III + 4 CO2 (R03197, EC 4.1.1.37). Catalysed by uroporphyrinogen decarboxylase: GM18_0015.
8) Coproporphyrinogen III <=> Protoporphyrinogen IX. Reaction R03220 or R06895. No gene is listed for this step.
9) Protoporphyrinogen IX <=> Protoporphyrin. Protoporphyrinogen IX + 3 Oxygen <=> Protoporphyrin + 3 Hydrogen peroxide (R03222, EC 1.3.3.4). Catalysed by protoporphyrinogen/coproporphyrinogen III oxidase: GM18_0163.
10) Protoporphyrin <=> Heme. Protoporphyrin + Fe2+ <=> Heme + 2 H+ (R00310, EC 4.98.1.1). Catalysed by protoporphyrin/coproporphyrin ferrochelatase: GM18_0035.

Reaction sequence 12 (genes listed for only part of it):
1) GTP <=> 2,5-Diamino-6-(5-phospho-D-ribosylamino)pyrimidin-4(3H)-one. GTP + 4 H2O <=> Formate + 2,5-Diamino-6-(5-phospho-D-ribosylamino)pyrimidin-4(3H)-one + 2 Orthophosphate (R00425, EC 3.5.4.25). Catalysed by 3,4-dihydroxy 2-butanone 4-phosphate synthase / GTP cyclohydrolase II: GM18_3009.
2) 2,5-Diamino-6-(5-phospho-D-ribosylamino)pyrimidin-4(3H)-one <=> 5-Amino-6-(5'-phosphoribosylamino)uracil. 2,5-Diamino-6-(5-phospho-D-ribosylamino)pyrimidin-4(3H)-one + H2O <=> 5-Amino-6-(5'-phosphoribosylamino)uracil + Ammonia (R03459, EC 3.5.4.26). Catalysed by diaminohydroxyphosphoribosylaminopyrimidine deaminase / 5-amino-6-(5-phosphoribosylamino)uracil reductase: GM18_3011.
3) 5-Amino-6-(5'-phosphoribosylamino)uracil <=> 5-Amino-6-(5'-phospho-D-ribitylamino)uracil. 5-Amino-6-(5'-phospho-D-ribitylamino)uracil + NADP+ <=> 5-Amino-6-(5'-phosphoribosylamino)uracil + NADPH + H+ (R03458, EC 1.1.1.193). Catalysed by diaminohydroxyphosphoribosylaminopyrimidine deaminase / 5-amino-6-(5-phosphoribosylamino)uracil reductase: GM18_3011.
4) 5-Amino-6-(5'-phospho-D-ribitylamino)uracil <=> 5-Amino-6-(1-D-ribitylamino)uracil. Reaction R07280. No gene is listed for this step.
5) New starting compound: D-Ribulose 5-phosphate <=> L-3,4-Dihydroxybutan-2-one 4-phosphate. D-Ribulose 5-phosphate <=> L-3,4-Dihydroxybutan-2-one 4-phosphate + Formate (R07281, EC 4.1.99.12). Catalysed by 3,4-dihydroxy 2-butanone 4-phosphate synthase / GTP cyclohydrolase II: GM18_3009.
6) 5-Amino-6-(1-D-ribitylamino)uracil + L-3,4-Dihydroxybutan-2-one 4-phosphate <=> 6,7-Dimethyl-8-(D-ribityl)lumazine. 5-Amino-6-(1-D-ribitylamino)uracil + L-3,4-Dihydroxybutan-2-one 4-phosphate <=> 6,7-Dimethyl-8-(D-ribityl)lumazine + 2 H2O + Orthophosphate (R04457, EC 2.5.1.78). Catalysed by 6,7-dimethyl-8-ribityllumazine synthase: GM18_3008.
7) 6,7-Dimethyl-8-(D-ribityl)lumazine <=> Riboflavin. 2 6,7-Dimethyl-8-(D-ribityl)lumazine <=> Riboflavin + 5-Amino-6-(1-D-ribitylamino)uracil (R00066, EC 2.5.1.9). Catalysed by riboflavin synthase: GM18_3010.
8) Riboflavin <=> FMN. ATP + Riboflavin <=> ADP + FMN (R00549, EC 2.7.1.26). Catalysed by riboflavin kinase / FMN adenylyltransferase: GM18_2501.
9) FMN <=> FAD. ATP + FMN <=> Diphosphate + FAD (R00161, EC 2.7.7.2). Catalysed by riboflavin kinase / FMN adenylyltransferase: GM18_2501.

Reaction sequence 13 (genes listed for only part of it):
1) D-Glyceraldehyde 3-phosphate + Pyruvate <=> 1-Deoxy-D-xylulose 5-phosphate. Pyruvate + D-Glyceraldehyde 3-phosphate <=> 1-Deoxy-D-xylulose 5-phosphate + CO2 (R05636, EC 2.2.1.7). Catalysed by 1-deoxy-D-xylulose-5-phosphate synthase: GM18_1116, GM18_3441.
2) 1-Deoxy-D-xylulose 5-phosphate <=> 2-C-Methyl-D-erythritol 4-phosphate. 2-C-Methyl-D-erythritol 4-phosphate + NADP+ <=> 1-Deoxy-D-xylulose 5-phosphate + NADPH + H+ (R05688, EC 1.1.1.267). Catalysed by 1-deoxy-D-xylulose-5-phosphate reductoisomerase: GM18_2616.
3) 2-C-Methyl-D-erythritol 4-phosphate <=> 4-(Cytidine 5'-diphospho)-2-C-methyl-D-erythritol. 2-C-Methyl-D-erythritol 4-phosphate + CTP <=> 4-(Cytidine 5'-diphospho)-2-C-methyl-D-erythritol + Diphosphate (R05633, EC 2.7.7.60). Catalysed by 2-C-methyl-D-erythritol 4-phosphate cytidylyltransferase: GM18_4227.
4) 4-(Cytidine 5'-diphospho)-2-C-methyl-D-erythritol <=> 2-Phospho-4-(cytidine 5'-diphospho)-2-C-methyl-D-erythritol. 4-(Cytidine 5'-diphospho)-2-C-methyl-D-erythritol + ATP <=> 2-Phospho-4-(cytidine 5'-diphospho)-2-C-methyl-D-erythritol + ADP (R05634, EC 2.7.1.148). Catalysed by 4-diphosphocytidyl-2-C-methyl-D-erythritol kinase: GM18_2654.
5) 2-Phospho-4-(cytidine 5'-diphospho)-2-C-methyl-D-erythritol <=> 2-C-Methyl-D-erythritol 2,4-cyclodiphosphate. 2-Phospho-4-(cytidine 5'-diphospho)-2-C-methyl-D-erythritol <=> 2-C-Methyl-D-erythritol 2,4-cyclodiphosphate + CMP (R05637, EC 4.6.1.12). Catalysed by 2-C-methyl-D-erythritol 2,4-cyclodiphosphate synthase: GM18_4228.
6) 2-C-Methyl-D-erythritol 2,4-cyclodiphosphate <=> 1-Hydroxy-2-methyl-2-butenyl 4-diphosphate. 2-C-Methyl-D-erythritol 2,4-cyclodiphosphate + 2 Reduced ferredoxin <=> 1-Hydroxy-2-methyl-2-butenyl 4-diphosphate + H2O + 2 Oxidized ferredoxin (R08689, EC 1.17.7.1). Catalysed by (E)-4-hydroxy-3-methylbut-2-enyl-diphosphate synthase: GM18_2775. Alternatively: 1-Hydroxy-2-methyl-2-butenyl 4-diphosphate + H2O + Oxidized flavodoxin <=> 2-C-Methyl-D-erythritol 2,4-cyclodiphosphate + Reduced flavodoxin (R10859, EC 1.17.7.3). Catalysed by (E)-4-hydroxy-3-methylbut-2-enyl-diphosphate synthase: GM18_2775.
7) 1-Hydroxy-2-methyl-2-butenyl 4-diphosphate <=> Isopentenyl diphosphate. 1-Hydroxy-2-methyl-2-butenyl 4-diphosphate + 2 Reduced ferredoxin + 2 H+ <=> Isopentenyl diphosphate + 2 Oxidized ferredoxin + H2O (R05884, EC 1.17.7.4). Catalysed by 4-hydroxy-3-methylbut-2-en-1-yl diphosphate reductase: GM18_3291.
8) Isopentenyl diphosphate <=> Dimethylallyl diphosphate. Reaction R01123. No gene is listed for this step.

Reaction sequence 14 (genes listed for only part of it):
1) L-Aspartate <=> 4-Phospho-L-aspartate. Reaction R00480 (GM18_1122), as in step 1 of reaction sequence 2.
2) 4-Phospho-L-aspartate <=> L-Aspartate 4-semialdehyde. Reaction R02291 (GM18_0809, GM18_0810), as in step 2 of reaction sequence 2.
3) L-Aspartate 4-semialdehyde <=> L-Homoserine. L-Homoserine + NAD+ <=> L-Aspartate 4-semialdehyde + NADH + H+ (R01773, EC 1.1.1.3). Catalysed by homoserine dehydrogenase: GM18_3006. Alternatively: L-Homoserine + NADP+ <=> L-Aspartate 4-semialdehyde + NADPH + H+ (R01775, EC 1.1.1.3). Catalysed by homoserine dehydrogenase: GM18_3006.
4) L-Homoserine <=> O-Phospho-L-homoserine. Reaction R01771. No gene is listed for this step.
5) O-Phospho-L-homoserine <=> L-Threonine. O-Phospho-L-homoserine + H2O <=> L-Threonine + Orthophosphate (R01466, EC 4.2.3.1). Catalysed by threonine synthase: GM18_1159.

Reaction sequence 15 (genes listed for only part of it):
1) Ammonia <=> L-Glutamine. ATP + L-Glutamate + Ammonia <=> ADP + Orthophosphate + L-Glutamine (R00253, EC 6.3.1.2). Catalysed by glutamine synthetase: GM18_3048, GM18_3050.
2) L-Glutamine <=> Carbamoyl phosphate. 2 ATP + L-Glutamine + HCO3- + H2O <=> 2 ADP + Orthophosphate + L-Glutamate + Carbamoyl phosphate (R00575, EC 6.3.5.5). Catalysed by carbamoyl-phosphate synthase large subunit: GM18_1724; carbamoyl-phosphate synthase small subunit: GM18_1722.
3) Carbamoyl phosphate <=> L-Citrulline. Carbamoyl phosphate + L-Ornithine <=> Orthophosphate + L-Citrulline (R01398, EC 2.1.3.3). Catalysed by ornithine carbamoyltransferase: GM18_4095.
4) L-Citrulline <=> N-(L-Arginino)succinate. ATP + L-Citrulline + L-Aspartate <=> AMP + Diphosphate + N-(L-Arginino)succinate (R01954, EC 6.3.4.5). Catalysed by argininosuccinate synthase: GM18_4096.
5) N-(L-Arginino)succinate <=> L-Arginine. N-(L-Arginino)succinate <=> Fumarate + L-Arginine (R01086, EC 4.3.2.1). Catalysed by argininosuccinate lyase: GM18_4099.
6) L-Arginine <=> CO2 + Ammonia. Reaction R13308. No gene is listed for this step.

Reaction sequence 16 (genes listed for only part of it):
1) Acetyl-CoA + Oxaloacetate <=> Citrate. Citrate + CoA <=> Acetyl-CoA + H2O + Oxaloacetate (R00351, EC 2.3.3.1). Catalysed by citrate synthase: GM18_1484.
2) Citrate <=> cis-Aconitate. Citrate <=> cis-Aconitate + H2O (R01325, EC 4.2.1.3). Catalysed by aconitate hydratase: GM18_1971, GM18_2068; aconitate hydratase 2 / 2-methylisocitrate dehydratase: GM18_1155.
3) cis-Aconitate <=> Isocitrate. Isocitrate <=> cis-Aconitate + H2O (R01900, EC 4.2.1.3). Catalysed by aconitate hydratase: GM18_1971, GM18_2068; aconitate hydratase 2 / 2-methylisocitrate dehydratase: GM18_1155.
4) Isocitrate <=> Glyoxylate. Reaction R00479. No gene is listed for this step.
5) Acetyl-CoA + Glyoxylate => (S)-Malate. Reaction R00472 or R00473 then R10612. No gene is listed for this step.
6) (S)-Malate <=> Oxaloacetate. (S)-Malate + NAD+ <=> Oxaloacetate + NADH + H+ (R00342, EC 1.1.1.37). Catalysed by malate dehydrogenase: GM18_2787.

Reaction sequence 17 (genes listed for only part of it):
1) L-Valine <=> 3-Methyl-2-oxobutanoic acid. Reaction R01214 (GM18_3785), as in step 5 of reaction sequence 1.
2) 3-Methyl-2-oxobutanoic acid <=> 2-Dehydropantoate. 5,10-Methylenetetrahydrofolate + 3-Methyl-2-oxobutanoic acid + H2O <=> Tetrahydrofolate + 2-Dehydropantoate (R01226, EC 2.1.2.11). Catalysed by 3-methyl-2-oxobutanoate hydroxymethyltransferase: GM18_2999.
3) 2-Dehydropantoate <=> (R)-Pantoate. Reaction R02472. No gene is listed for this step.
4) New starting compound: L-Aspartate <=> beta-Alanine. L-Aspartate <=> beta-Alanine + CO2 (R00489, EC 4.1.1.11). Catalysed by aspartate 1-decarboxylase: GM18_2997.
5) (R)-Pantoate + beta-Alanine <=> Pantothenate. ATP + (R)-Pantoate + beta-Alanine <=> AMP + Diphosphate + Pantothenate (R02473, EC 6.3.2.1). Catalysed by pantoate--beta-alanine ligase: GM18_2998.

Reaction sequence 18:
1) Chorismate <=> Prephenate (R01715, EC 5.4.99.5). Catalysed by chorismate mutase: GM18_1694; chorismate mutase / prephenate dehydratase: GM18_3295.
2) Prephenate <=> Phenylpyruvate. Prephenate <=> Phenylpyruvate + H2O + CO2 (R01373, EC 4.2.1.51). Catalysed by chorismate mutase / prephenate dehydratase: GM18_3295.
3) Phenylpyruvate <=> L-Phenylalanine. L-Phenylalanine + 2-Oxoglutarate <=> Phenylpyruvate + L-Glutamate (R00694, EC 2.6.1.1, 2.6.1.9). Catalysed by histidinol-phosphate aminotransferase: GM18_0265; aspartate aminotransferase: GM18_3370.

Reaction sequence 19:
1) Dimethylallyl diphosphate + Isopentenyl diphosphate <=> Geranyl diphosphate. Dimethylallyl diphosphate + Isopentenyl diphosphate <=> Diphosphate + Geranyl diphosphate (R01658, EC 2.5.1.1). Catalysed by geranylgeranyl diphosphate synthase, type II: GM18_1115.
2) Geranyl diphosphate + Isopentenyl diphosphate <=> trans,trans-Farnesyl diphosphate. Geranyl diphosphate + Isopentenyl diphosphate <=> Diphosphate + trans,trans-Farnesyl diphosphate (R02003, EC 2.5.1.10). Catalysed by geranylgeranyl diphosphate synthase, type II: GM18_1115.
3) trans,trans-Farnesyl diphosphate + Isopentenyl diphosphate <=> Geranylgeranyl diphosphate. trans,trans-Farnesyl diphosphate + Isopentenyl diphosphate <=> Diphosphate + Geranylgeranyl diphosphate (R02061, EC 2.5.1.29). Catalysed by geranylgeranyl diphosphate synthase, type II: GM18_1115.

Further reactions:
- 3-Oxo-OPC8-CoA <=> OPC6-CoA. OPC6-CoA + Acetyl-CoA <=> CoA + 3-Oxo-OPC8-CoA (R07891, EC 2.3.1.16). Catalysed by acetyl-CoA acyltransferase: GM18_2109.
- 3-Oxo-OPC6-CoA <=> OPC4-CoA. OPC4-CoA + Acetyl-CoA <=> CoA + 3-Oxo-OPC6-CoA (R07895, EC 2.3.1.16). Catalysed by acetyl-CoA acyltransferase: GM18_2109.
- 3-Oxo-OPC4-CoA <=> (+)-7-Isojasmonic acid CoA. (+)-7-Isojasmonic acid CoA + Acetyl-CoA <=> CoA + 3-Oxo-OPC4-CoA (R07899, EC 2.3.1.16). Catalysed by acetyl-CoA acyltransferase: GM18_2109.
- Acetyl-CoA <=> Acetoacetyl-CoA. 2 Acetyl-CoA <=> CoA + Acetoacetyl-CoA (R00238, EC 2.3.1.16, 2.3.1.9). Catalysed by acetyl-CoA C-acetyltransferase: GM18_1285, GM18_2086, GM18_2694; acetyl-CoA acyltransferase: GM18_2109.
- trans-Anhydromevalonate 5-phosphate <=> Isopentenyl phosphate. trans-Anhydromevalonate 5-phosphate <=> Isopentenyl phosphate + CO2 (R12895, EC 4.1.1.126). Catalysed by flavin prenyltransferase: GM18_0262.
- 2-Phosphoglycolate <=> Glycolate. 2-Phosphoglycolate + H2O <=> Glycolate + Orthophosphate (R01334, EC 3.1.3.18). Catalysed by phosphoglycolate phosphatase: GM18_2309, GM18_3584.
- Glycolate + Oxygen <=> Glyoxylate + Hydrogen peroxide (R00475, EC 1.1.3.15). Catalysed by glycolate dehydrogenase FAD-linked subunit: GM18_2793, GM18_3792; glycolate dehydrogenase iron-sulfur subunit: GM18_2792, GM18_3793.
- Glycine <=> L-Serine. 5,10-Methylenetetrahydrofolate + Glycine + H2O <=> Tetrahydrofolate + L-Serine (R00945, EC 2.1.2.1). Catalysed by glycine hydroxymethyltransferase: GM18_3073.
- Hydroxypyruvate <=> D-Glycerate. D-Glycerate + NAD+ <=> Hydroxypyruvate + NADH + H+ (R01388, EC 1.1.1.29). Catalysed by glycerate dehydrogenase: GM18_0355, GM18_1479.
- Hydroxypyruvate <=> D-Glycerate. D-Glycerate + NADP+ <=> Hydroxypyruvate + NADPH + H+ (R01392, EC 1.1.1.79). Catalysed by glyoxylate/succinic semialdehyde reductase: GM18_0428.
- Glycine <=> Ammonia. Glycine + Tetrahydrofolate + NAD+ <=> 5,10-Methylenetetrahydrofolate + Ammonia + CO2 + NADH + H+ (R01221, EC 1.4.1.27). Catalysed by glycine cleavage system P protein (glycine dehydrogenase) subunit 1: GM18_0489; glycine cleavage system P protein (glycine dehydrogenase) subunit 2: GM18_0490; dihydrolipoyl dehydrogenase: GM18_3645; glycine cleavage system T protein (aminomethyltransferase): GM18_0487; glycine cleavage system H protein: GM18_0488, GM18_1398.
- L-Proline <=> L-Prolyl-[pcp]. L-Proline + Peptidyl-carrier protein + ATP <=> L-Prolyl-[pcp] + AMP + Diphosphate (R06746, EC 6.2.1.53). Catalysed by L-proline---[L-prolyl-carrier protein] ligase: GM18_3814.
- L-Prolyl-[pcp] <=> Pyrrole-2-carbonyl-[pcp]. L-Prolyl-[pcp] + 2 Electron-transferring flavoprotein <=> Pyrrole-2-carbonyl-[pcp] + 2 Reduced electron-transferring flavoprotein (R06747, EC 1.3.8.14). Catalysed by L-prolyl-PCP dehydrogenase: GM18_3813.
- Demethylmenaquinol <=> Menaquinol. Demethylmenaquinol + S-Adenosyl-L-methionine <=> Menaquinol + S-Adenosyl-L-homocysteine (R09736, EC 2.1.1.163). Catalysed by demethylmenaquinone methyltransferase / 2-methoxy-6-polyprenyl-1,4-benzoquinol methylase: GM18_0791.
- 4-Hydroxybenzoate + all-trans-Polyprenyl diphosphate <=> 4-Hydroxy-3-polyprenylbenzoate. all-trans-Polyprenyl diphosphate + 4-Hydroxybenzoate <=> 4-Hydroxy-3-polyprenylbenzoate + Diphosphate (R05000, EC 2.5.1.39). Catalysed by 4-hydroxybenzoate polyprenyltransferase: GM18_0261.
- 4-Hydroxy-3-polyprenylbenzoate <=> 2-Polyprenylphenol. 2-Polyprenylphenol + CO2 <=> 4-Hydroxy-3-polyprenylbenzoate (R04985, EC 4.1.1.98). Catalysed by 4-hydroxy-3-polyprenylbenzoate decarboxylase: GM18_0260, GM18_2534; flavin prenyltransferase: GM18_0262.
- 2-Methoxy-6-all-trans-polyprenyl-1,4-benzoquinol <=> 5-Methoxy-2-methyl-3-(all-trans-polyprenyl)benzene-1,4-diol. S-Adenosyl-L-methionine + 2-Methoxy-6-all-trans-polyprenyl-1,4-benzoquinol <=> S-Adenosyl-L-homocysteine + 5-Methoxy-2-methyl-3-(all-trans-polyprenyl)benzene-1,4-diol (R09737, EC 2.1.1.201). Catalysed by demethylmenaquinone methyltransferase / 2-methoxy-6-polyprenyl-1,4-benzoquinol methylase: GM18_0791.
- D-Fructose 6-phosphate <=> D-Mannose 6-phosphate. D-Mannose 6-phosphate <=> D-Fructose 6-phosphate (R00772, EC 5.3.1.8). Catalysed by mannose-6-phosphate isomerase: GM18_3422.
- D-Mannose 6-phosphate <=> D-Mannose 1-phosphate (R01818, EC 5.4.2.8). Catalysed by mannose-1-phosphate guanylyltransferase / phosphomannomutase: GM18_0697.
- D-Mannose 1-phosphate <=> GDP-mannose. GTP + D-Mannose 1-phosphate <=> Diphosphate + GDP-mannose (R00885, EC 2.7.7.13). Catalysed by mannose-1-phosphate guanylyltransferase: GM18_3421; mannose-1-phosphate guanylyltransferase / phosphomannomutase: GM18_0697.
- Anthraniloyl-CoA <=> 2-Methylquinolin-4-ol. Anthraniloyl-CoA + 2 Malonyl-CoA <=> 2-Methylquinolin-4-ol + 3 CO2 + 3 CoA (R12049, EC 2.3.1.-). Catalysed by acyl carrier protein: GM18_0957, GM18_3076, GM18_3810, GM18_4051, GM18_4065.
- Indoleglycerol phosphate <=> Indole. Indoleglycerol phosphate <=> Indole + D-Glyceraldehyde 3-phosphate (R02340, EC 4.2.1.20). Catalysed by tryptophan synthase alpha chain: GM18_3429; tryptophan synthase beta chain: GM18_3400; tryptophan synthase beta chain: GM18_2264.
- L-Methionine <=> S-Adenosyl-L-methionine. Orthophosphate + Diphosphate + S-Adenosyl-L-methionine <=> ATP + L-Methionine + H2O (R00177, EC 2.5.1.6). Catalysed by S-adenosylmethionine synthetase: GM18_1200, GM18_3367.
- Fe-coproporphyrin III <=> Heme. Fe-coproporphyrin III + 2 S-Adenosyl-L-methionine <=> Heme + 2 CO2 + 2 5'-Deoxyadenosine + 2 L-Methionine (R12002, EC 1.3.98.6). Catalysed by AdoMet-dependent heme synthase: GM18_0014.
- L-Arogenate <=> L-Phenylalanine. L-Arogenate <=> L-Phenylalanine + H2O + CO2 (R00691, EC 4.2.1.51). Catalysed by chorismate mutase / prephenate dehydratase: GM18_3295.
- trans,trans-Farnesyl diphosphate <=> di-trans,poly-cis-Undecaprenyl diphosphate. trans,trans-Farnesyl diphosphate + 8 Isopentenyl diphosphate <=> di-trans,poly-cis-Undecaprenyl diphosphate + 8 Diphosphate (R06447, EC 2.5.1.31). Catalysed by undecaprenyl diphosphate synthase: GM18_2618.
- trans,trans-Farnesyl diphosphate <=> all-trans-Octaprenyl diphosphate. trans,trans-Farnesyl diphosphate + 5 Isopentenyl diphosphate <=> all-trans-Octaprenyl diphosphate + 5 Diphosphate (R09248, EC 2.5.1.90). Catalysed by octaprenyl-diphosphate synthase: GM18_0685.
- S-Farnesyl protein <=> Protein C-terminal S-farnesyl-L-cysteine. S-Farnesyl protein + H2O <=> Protein C-terminal S-farnesyl-L-cysteine + Peptide (R09845, EC 3.4.24.84). Catalysed by STE24 endopeptidase: GM18_3788.
- Acyl-carrier protein + Malonyl-CoA <=> Malonyl-[acyl-carrier protein]. Malonyl-CoA + Acyl-carrier protein <=> CoA + Malonyl-[acyl-carrier protein] (R01626, EC 2.3.1.39). Catalysed by [acyl-carrier-protein] S-malonyltransferase: GM18_3078.
- Acetyl-CoA <=> Malonyl-CoA. ATP + Acetyl-CoA + HCO3- <=> ADP + Orthophosphate + Malonyl-CoA (R00742, EC 6.4.1.2). Catalysed by acetyl-CoA carboxylase, biotin carboxylase subunit: GM18_1397; acetyl-CoA carboxylase carboxyl transferase subunit alpha: GM18_3065; acetyl-CoA carboxylase carboxyl transferase subunit beta: GM18_3428; acetyl-CoA carboxylase biotin carboxyl carrier protein: GM18_1396.

This pathway is Biosynthesis of secondary metabolites - Geobacter sp. M18.
KEGG pathway geb01110
Class: Pathway map
